Pathway: Pyrimidine metabolism - Saccharolobus islandicus L.D.8.5
KEGG pathway sii00240
Organism: Saccharolobus islandicus L.D.8.5 (Prokaryotes > Archaea > Thermoproteota > Saccharolobus)
The steps and any description are KEGG's general ones. This genome's genes are matched to them by orthology.
Only part of this genome's gene assignments is listed here.
Class: Metabolism > Nucleotide metabolism

[De novo pyrimidine biosynthesis, glutamine (+ PRPP) => UMP (module M00051, complete in this genome)]
(1) L-Glutamine => Carbamoyl phosphate. 2 ATP + L-Glutamine + HCO3- + H2O <=> 2 ADP + Orthophosphate + L-Glutamate + Carbamoyl phosphate (R00575, EC 6.3.5.5). Catalysed by carbamoyl-phosphate synthase large subunit: LD85_1700; carbamoyl-phosphate synthase small subunit: LD85_1701.
(2) Carbamoyl phosphate => N-Carbamoyl-L-aspartate. Carbamoyl phosphate + L-Aspartate <=> Orthophosphate + N-Carbamoyl-L-aspartate (R01397, EC 2.1.3.2). Catalysed by aspartate carbamoyltransferase catalytic subunit: LD85_1725; aspartate carbamoyltransferase regulatory subunit: LD85_1726.
(3) N-Carbamoyl-L-aspartate <=> (S)-Dihydroorotate. (S)-Dihydroorotate + H2O <=> N-Carbamoyl-L-aspartate (R01993, EC 3.5.2.3). Catalysed by dihydroorotase: LD85_1728.
(4) (S)-Dihydroorotate <=> Orotate. (S)-Dihydroorotate + Fumarate <=> Orotate + Succinate (R01867, EC 1.3.98.1). Catalysed by dihydroorotate dehydrogenase (fumarate): LD85_1729.
(5) Orotate + 5-Phospho-alpha-D-ribose 1-diphosphate <=> Orotidine 5'-phosphate. Orotidine 5'-phosphate + Diphosphate <=> Orotate + 5-Phospho-alpha-D-ribose 1-diphosphate (R01870, EC 2.4.2.10). Catalysed by orotate phosphoribosyltransferase: LD85_1724.
(6) Orotidine 5'-phosphate => UMP. Orotidine 5'-phosphate <=> UMP + CO2 (R00965, EC 4.1.1.23). Catalysed by orotidine-5'-phosphate decarboxylase: LD85_1723.

[Pyrimidine ribonucleotide biosynthesis, UMP => UDP/UTP,CDP/CTP (module M00052, complete in this genome)]
(1) UMP <=> UDP. ATP + UMP <=> ADP + UDP (R00158, EC 2.7.4.22). Catalysed by uridylate kinase: LD85_1358.
(2) UDP <=> UTP. ATP + UDP <=> ADP + UTP (R00156, EC 2.7.4.6). Catalysed by nucleoside-diphosphate kinase: LD85_2129.
(3) UTP => CTP. ATP + UTP + Ammonia <=> ADP + Orthophosphate + CTP (R00571, EC 6.3.4.2). Catalysed by CTP synthase: LD85_2192. Alternatively: ATP + UTP + L-Glutamine + H2O <=> ADP + Orthophosphate + CTP + L-Glutamate (R00573, EC 6.3.4.2). Catalysed by CTP synthase: LD85_2192.
(4) CTP <=> CDP. ATP + CDP <=> ADP + CTP (R00570, EC 2.7.4.6). Catalysed by nucleoside-diphosphate kinase: LD85_2129.

[Deoxyribonucleotide biosynthesis, ADP/GDP/CDP/UDP => dATP/dGTP/dCTP/dUTP (module M00053, complete in this genome)]
(1) ADP => dADP. dADP + Thioredoxin disulfide + H2O <=> Thioredoxin + ADP (R02017, EC 1.17.4.1). Catalysed by ribonucleoside-diphosphate reductase alpha chain: LD85_1405; ribonucleoside-diphosphate reductase beta chain: LD85_0295.
(2) dADP => dATP. ATP + dADP <=> ADP + dATP (R01137, EC 2.7.4.6). Catalysed by nucleoside-diphosphate kinase: LD85_2129.
(3) New starting compound: GDP => dGDP. dGDP + Thioredoxin disulfide + H2O <=> GDP + Thioredoxin (R02019, EC 1.17.4.1). Catalysed by ribonucleoside-diphosphate reductase alpha chain: LD85_1405; ribonucleoside-diphosphate reductase beta chain: LD85_0295.
(4) dGDP => dGTP. ATP + dGDP <=> ADP + dGTP (R01857, EC 2.7.4.6). Catalysed by nucleoside-diphosphate kinase: LD85_2129.
(5) New starting compound: CDP => dCDP. dCDP + Thioredoxin disulfide + H2O <=> Thioredoxin + CDP (R02024, EC 1.17.4.1). Catalysed by ribonucleoside-diphosphate reductase alpha chain: LD85_1405; ribonucleoside-diphosphate reductase beta chain: LD85_0295.
(6) dCDP <=> dCTP. ATP + dCDP <=> ADP + dCTP (R02326, EC 2.7.4.6). Catalysed by nucleoside-diphosphate kinase: LD85_2129.
(7) New starting compound: UDP => dUDP. dUDP + Thioredoxin disulfide + H2O <=> Thioredoxin + UDP (R02018, EC 1.17.4.1). Catalysed by ribonucleoside-diphosphate reductase alpha chain: LD85_1405; ribonucleoside-diphosphate reductase beta chain: LD85_0295.
(8) dUDP <=> dUTP. ATP + dUDP <=> ADP + dUTP (R02331, EC 2.7.4.6). Catalysed by nucleoside-diphosphate kinase: LD85_2129.

[Pyrimidine deoxyribonucleotide biosynthesis, UDP => dTTP (module M00938, partly present)]
(1) UDP => dUDP. Reaction R02018 (LD85_1405, LD85_0295), as in step 7 of module M00053.
(2) dUDP <=> dUTP. Reaction R02331 (LD85_2129), as in step 8 of module M00053.
(3) dUTP => dUMP. Reaction R02100.
(4) dUMP => dTMP. 5,10-Methylenetetrahydrofolate + dUMP + NADPH + H+ <=> Tetrahydrofolate + dTMP + NADP+ (R06613, EC 2.1.1.148). Catalysed by thymidylate synthase (FAD): LD85_2038.
(5) dTMP => dTDP. ATP + dTMP <=> ADP + dTDP (R02094, EC 2.7.4.9). Catalysed by dTMP kinase: LD85_1483.
(6) dTDP <=> dTTP. ATP + dTDP <=> ADP + dTTP (R02093, EC 2.7.4.6). Catalysed by nucleoside-diphosphate kinase: LD85_2129.

[Further reactions]
  3-Ureidopropionate => beta-Alanine. 3-Ureidopropionate + H2O <=> beta-Alanine + CO2 + Ammonia (R00905, EC 3.5.1.6). Catalysed by beta-ureidopropionase / N-carbamoyl-L-amino-acid hydrolase: LD85_2911.
  (R)-3-Ureidoisobutyrate => (R)-3-Amino-2-methylpropanoate. (R)-3-Ureidoisobutyrate + H2O <=> (R)-3-Amino-2-methylpropanoate + CO2 + Ammonia (R04666, EC 3.5.1.6). Catalysed by beta-ureidopropionase / N-carbamoyl-L-amino-acid hydrolase: LD85_2911.
  Uracil => UMP. UMP + Diphosphate <=> Uracil + 5-Phospho-alpha-D-ribose 1-diphosphate (R00966, EC 2.4.2.9). Catalysed by uracil phosphoribosyltransferase: LD85_2126.
  dUMP => dUDP. ATP + dUMP <=> ADP + dUDP (R02098, EC 2.7.4.9). Catalysed by dTMP kinase: LD85_1483.
  Cytosine => Uracil. Cytosine + H2O <=> Uracil + Ammonia (R00974, EC 3.5.4.1). Catalysed by cytosine/creatinine deaminase: LD85_2862.
  CMP <=> CDP. ATP + CMP <=> ADP + CDP (R00512, EC 2.7.4.25). Catalysed by CMP/dCMP kinase: LD85_1652.
  dCMP <=> dCDP. ATP + dCMP <=> ADP + dCDP (R01665, EC 2.7.4.25). Catalysed by CMP/dCMP kinase: LD85_1652.
  2'-Deoxy-5-hydroxymethylcytidine-5'-diphosphate => 2'-Deoxy-5-hydroxymethylcytidine-5'-triphosphate. 2'-Deoxy-5-hydroxymethylcytidine-5'-diphosphate + ATP <=> 2'-Deoxy-5-hydroxymethylcytidine-5'-triphosphate + ADP (R00139, EC 2.7.4.6). Catalysed by nucleoside-diphosphate kinase: LD85_2129.
  5-Methylcytosine => Thymine. 5-Methylcytosine + H2O <=> Thymine + Ammonia (R01411, EC 3.5.4.1). Catalysed by cytosine/creatinine deaminase: LD85_2862.

[Modules complete in this genome]
  De novo pyrimidine biosynthesis, glutamine (+ PRPP) => UMP (M00051)
  Pyrimidine ribonucleotide biosynthesis, UMP => UDP/UTP,CDP/CTP (M00052)
  Deoxyribonucleotide biosynthesis, ADP/GDP/CDP/UDP => dATP/dGTP/dCTP/dUTP (M00053)
